Pathway: Metabolic pathways - Nocardia vulneris (part 2 of 5)
KEGG pathway nvu01100
Organism: Nocardia vulneris (Prokaryotes > Bacteria > Actinomycetota > Nocardia)
Projected from a reference pathway through KEGG orthologs, so not all of it need apply to this organism.
Only part of this genome's gene assignments is listed here.

[Histidine biosynthesis, PRPP => histidine (module M00026, complete in this genome)]
4. 5-(5-Phospho-D-ribosylaminoformimino)-1-(5-phosphoribosyl)-imidazole-4-carboxamide <=> N-(5'-Phospho-D-1'-ribulosylformimino)-5-amino-1-(5''-phospho-D-ribosyl)-4-imidazolecarboxamide. Reaction R04640.
5. N-(5'-Phospho-D-1'-ribulosylformimino)-5-amino-1-(5''-phospho-D-ribosyl)-4-imidazolecarboxamide <=> D-erythro-1-(Imidazol-4-yl)glycerol 3-phosphate. N-(5'-Phospho-D-1'-ribulosylformimino)-5-amino-1-(5''-phospho-D-ribosyl)-4-imidazolecarboxamide + L-Glutamine <=> D-erythro-1-(Imidazol-4-yl)glycerol 3-phosphate + 1-(5'-Phosphoribosyl)-5-amino-4-imidazolecarboxamide + L-Glutamate (R04558, EC 4.3.2.10). Catalysed by imidazole glycerol-phosphate synthase subunit HisF: hisF (V7968_20075); imidazole glycerol-phosphate synthase subunit HisH: hisH (V7968_20045).
6. D-erythro-1-(Imidazol-4-yl)glycerol 3-phosphate <=> 3-(Imidazol-4-yl)-2-oxopropyl phosphate. D-erythro-1-(Imidazol-4-yl)glycerol 3-phosphate <=> 3-(Imidazol-4-yl)-2-oxopropyl phosphate + H2O (R03457, EC 4.2.1.19). Catalysed by imidazoleglycerol-phosphate dehydratase: hisB (V7968_20040).
7. 3-(Imidazol-4-yl)-2-oxopropyl phosphate <=> L-Histidinol phosphate. Reaction R03243.
8. L-Histidinol phosphate <=> L-Histidinol. Reaction R03013.
9. L-Histidinol <=> L-Histidinal. L-Histidinol + NAD+ <=> L-Histidinal + NADH + H+ (R03012, EC 1.1.1.23). Catalysed by histidinol dehydrogenase: hisD (V7968_20030).
10. L-Histidinal <=> L-Histidine. L-Histidinal + H2O + NAD+ <=> L-Histidine + NADH + H+ (R01163, EC 1.1.1.23). Catalysed by histidinol dehydrogenase: hisD.

[Gluconeogenesis, oxaloacetate => fructose-6P (module M00003, complete in this genome)]
1. Oxaloacetate <=> Phosphoenolpyruvate. GTP + Oxaloacetate <=> GDP + Phosphoenolpyruvate + CO2 (R00431, EC 4.1.1.32). Catalysed by phosphoenolpyruvate carboxykinase (GTP): V7968_06020. Alternatively: ITP + Oxaloacetate <=> IDP + Phosphoenolpyruvate + CO2 (R00726, EC 4.1.1.32). Catalysed by phosphoenolpyruvate carboxykinase (GTP): V7968_06020.
2. Phosphoenolpyruvate <=> 2-Phospho-D-glycerate. 2-Phospho-D-glycerate <=> Phosphoenolpyruvate + H2O (R00658, EC 4.2.1.11). Catalysed by enolase 1/2/3: eno (V7968_01750).
3. 2-Phospho-D-glycerate <=> 3-Phospho-D-glycerate. Reaction R01518.
4. 3-Phospho-D-glycerate <=> 3-Phospho-D-glyceroyl phosphate. Reaction R01512.
5. 3-Phospho-D-glyceroyl phosphate <=> D-Glyceraldehyde 3-phosphate. D-Glyceraldehyde 3-phosphate + Orthophosphate + NAD+ <=> 3-Phospho-D-glyceroyl phosphate + NADH + H+ (R01061, EC 1.2.1.12). Catalysed by glyceraldehyde 3-phosphate dehydrogenase (phosphorylating): gap (V7968_35840).
6. D-Glyceraldehyde 3-phosphate <=> Glycerone phosphate (R01015, EC 5.3.1.1). Catalysed by triosephosphate isomerase (TIM): tpiA (V7968_35830).
7. Glycerone phosphate + D-Glyceraldehyde 3-phosphate <=> D-Fructose 1,6-bisphosphate. Reaction R01068.
8. D-Fructose 1,6-bisphosphate <=> D-Fructose 6-phosphate. D-Fructose 1,6-bisphosphate + H2O <=> D-Fructose 6-phosphate + Orthophosphate (R00762, EC 3.1.3.11). Catalysed by fructose-1,6-bisphosphatase II: glpX (V7968_01060).

[Glycolysis (Embden-Meyerhof pathway), glucose => pyruvate (module M00001, complete in this genome)]
1. alpha-D-Glucose <=> alpha-D-Glucose 6-phosphate. ATP + alpha-D-Glucose <=> ADP + alpha-D-Glucose 6-phosphate (R01786, EC 2.7.1.2). Catalysed by glucokinase: V7968_04530, V7968_31850.
2. alpha-D-Glucose 6-phosphate <=> D-Fructose 6-phosphate. Reaction R13199 (pgi), as in step 9 of module M00004.
3. D-Fructose 6-phosphate <=> D-Fructose 1,6-bisphosphate. Reaction R00756 or R05805.
4. D-Fructose 1,6-bisphosphate <=> Glycerone phosphate + D-Glyceraldehyde 3-phosphate. Reaction R01068.
5. Glycerone phosphate <=> D-Glyceraldehyde 3-phosphate. Reaction R01015 (tpiA), as in step 6 of module M00003.
6. D-Glyceraldehyde 3-phosphate <=> 3-Phospho-D-glyceroyl phosphate. Reaction R01061 (gap), as in step 5 of module M00003.
7. 3-Phospho-D-glyceroyl phosphate <=> 3-Phospho-D-glycerate. Reaction R01512.
8. 3-Phospho-D-glycerate <=> 2-Phospho-D-glycerate. Reaction R01518.
9. 2-Phospho-D-glycerate <=> Phosphoenolpyruvate. Reaction R00658 (eno), as in step 2 of module M00003.
10. Phosphoenolpyruvate <=> Pyruvate. ATP + Pyruvate <=> ADP + Phosphoenolpyruvate (R00200, EC 2.7.1.40). Catalysed by pyruvate kinase: pyk (V7968_20165).

[C5 isoprenoid biosynthesis, mevalonate pathway (module M00095, complete in this genome)]
1. Acetyl-CoA <=> Acetoacetyl-CoA. Reaction R00238 (V7968_01360, V7968_08825, V7968_21760), as in step 28 of module M00087.
2. Acetoacetyl-CoA + Acetyl-CoA <=> (S)-3-Hydroxy-3-methylglutaryl-CoA. (S)-3-Hydroxy-3-methylglutaryl-CoA + CoA <=> Acetyl-CoA + H2O + Acetoacetyl-CoA (R01978, EC 2.3.3.10). Catalysed by hydroxymethylglutaryl-CoA synthase: V7968_15465, V7968_41080.
3. (S)-3-Hydroxy-3-methylglutaryl-CoA <=> (R)-Mevalonate. Reaction R02082.
4. (R)-Mevalonate <=> (R)-5-Phosphomevalonate. ATP + (R)-Mevalonate <=> ADP + (R)-5-Phosphomevalonate (R02245, EC 2.7.1.36). Catalysed by mevalonate kinase: mvk (V7968_15440), mvk (V7968_31075), mvk (V7968_41075).
5. (R)-5-Phosphomevalonate <=> (R)-5-Diphosphomevalonate. ATP + (R)-5-Phosphomevalonate <=> ADP + (R)-5-Diphosphomevalonate (R03245, EC 2.7.4.2). Catalysed by phosphomevalonate kinase: V7968_41065.
6. (R)-5-Diphosphomevalonate <=> Isopentenyl diphosphate. ATP + (R)-5-Diphosphomevalonate <=> ADP + Orthophosphate + Isopentenyl diphosphate + CO2 (R01121, EC 4.1.1.33). Catalysed by diphosphomevalonate decarboxylase: mvaD (V7968_15445), mvaD (V7968_41070).
7. Isopentenyl diphosphate <=> Dimethylallyl diphosphate. Reaction R01123 (idi), as in step 8 of module M00096.

[Methylcitrate cycle (module M00982, complete in this genome)]
1. Oxaloacetate + Propanoyl-CoA <=> 2-Methylcitrate. 2-Methylcitrate + CoA <=> Propanoyl-CoA + Oxaloacetate + H2O (R00931, EC 2.3.3.5). Catalysed by 2-methylcitrate synthase: V7968_41200.
2. 2-Methylcitrate <=> 2-Methyl-trans-aconitate. Reaction R11263.
3. 2-Methyl-trans-aconitate <=> (Z)-But-2-ene-1,2,3-tricarboxylate. Reaction R11264.
Alternative to steps 2-3: 2-Methylcitrate <=> (Z)-But-2-ene-1,2,3-tricarboxylate. 2-Methylcitrate <=> (Z)-But-2-ene-1,2,3-tricarboxylate + H2O (R04424, EC 4.2.1.79). Catalysed by 2-methylcitrate dehydratase: prpD (V7968_41190).
4. (Z)-But-2-ene-1,2,3-tricarboxylate <=> (2S,3R)-3-Hydroxybutane-1,2,3-tricarboxylate. Reaction R04425.
5. (2S,3R)-3-Hydroxybutane-1,2,3-tricarboxylate <=> Succinate. (2S,3R)-3-Hydroxybutane-1,2,3-tricarboxylate <=> Pyruvate + Succinate (R00409, EC 4.1.3.30). Catalysed by isocitrate/methylisocitrate lyase: aceA (V7968_04335); methylisocitrate lyase: prpB (V7968_41195).
6. Succinate <=> Fumarate. Quinone + Succinate <=> Hydroquinone + Fumarate (R02164, EC 1.3.5.1). Catalysed by succinate dehydrogenase iron-sulfur subunit: V7968_06965, V7968_12770; succinate dehydrogenase cytochrome b subunit: sdhC (V7968_12785); succinate dehydrogenase membrane anchor subunit: V7968_12780.
7. Fumarate <=> (S)-Malate. Reaction R01082.
8. (S)-Malate <=> Oxaloacetate. (S)-Malate + NAD+ <=> Oxaloacetate + NADH + H+ (R00342, EC 1.1.1.37). Catalysed by malate dehydrogenase: V7968_36355. Alternatively: (S)-Malate + Quinone <=> Oxaloacetate + Hydroquinone (R00361, EC 1.1.5.4). Catalysed by malate dehydrogenase (quinone): mqo (V7968_38525).

[Citrate cycle, second carbon oxidation, 2-oxoglutarate => oxaloacetate (module M00011, complete in this genome)]
1. 2-Oxoglutarate + Enzyme N6-(lipoyl)lysine => [Dihydrolipoyllysine-residue succinyltransferase] S-succinyldihydrolipoyllysine. Reaction R00621 then R03316 or R01700.
2. [Dihydrolipoyllysine-residue succinyltransferase] S-succinyldihydrolipoyllysine => Succinyl-CoA + Enzyme N6-(dihydrolipoyl)lysine. Reaction R02570.
3. Enzyme N6-(dihydrolipoyl)lysine <=> Enzyme N6-(lipoyl)lysine. Enzyme N6-(dihydrolipoyl)lysine + NAD+ <=> Enzyme N6-(lipoyl)lysine + NADH + H+ (R07618, EC 1.8.1.4). Catalysed by dihydrolipoyl dehydrogenase: lpdA (V7968_04655), lpdA (V7968_26915).
4. Succinyl-CoA <=> Succinate. ATP + Succinate + CoA <=> ADP + Orthophosphate + Succinyl-CoA (R00405, EC 6.2.1.5). Catalysed by succinyl-CoA synthetase alpha subunit: sucD (V7968_02820); succinyl-CoA synthetase beta subunit: sucC (V7968_02825).
5. Succinate <=> Fumarate. Reaction R02164 (V7968_06965, V7968_12770, sdhC, V7968_12780), as in step 6 of module M00982.
6. Fumarate <=> (S)-Malate. Reaction R01082.
7. (S)-Malate <=> Oxaloacetate. Reaction R00342 (V7968_36355), as in step 8 of module M00982. Alternatively: Reaction R00361 (mqo), as in step 8 of module M00982.

[Lysine biosynthesis, succinyl-DAP pathway, aspartate => lysine (module M00016, complete in this genome)]
1. L-Aspartate <=> 4-Phospho-L-aspartate. Reaction R00480.
2. 4-Phospho-L-aspartate <=> L-Aspartate 4-semialdehyde. Reaction R02291.
3. L-Aspartate 4-semialdehyde <=> (2S,4S)-4-Hydroxy-2,3,4,5-tetrahydrodipicolinate. L-Aspartate 4-semialdehyde + Pyruvate <=> (2S,4S)-4-Hydroxy-2,3,4,5-tetrahydrodipicolinate + H2O (R10147, EC 4.3.3.7). Catalysed by 4-hydroxy-tetrahydrodipicolinate synthase: dapA (V7968_23960), dapA (V7968_38095).
4. (2S,4S)-4-Hydroxy-2,3,4,5-tetrahydrodipicolinate <=> 2,3,4,5-Tetrahydrodipicolinate. 2,3,4,5-Tetrahydrodipicolinate + NAD+ + H2O <=> (2S,4S)-4-Hydroxy-2,3,4,5-tetrahydrodipicolinate + NADH + H+ (R04198, EC 1.17.1.8). Catalysed by 4-hydroxy-tetrahydrodipicolinate reductase: dapB (V7968_38135). Alternatively: 2,3,4,5-Tetrahydrodipicolinate + NADP+ + H2O <=> (2S,4S)-4-Hydroxy-2,3,4,5-tetrahydrodipicolinate + NADPH + H+ (R04199, EC 1.17.1.8). Catalysed by 4-hydroxy-tetrahydrodipicolinate reductase: dapB.
5. 2,3,4,5-Tetrahydrodipicolinate <=> N-Succinyl-2-L-amino-6-oxoheptanedioate. Succinyl-CoA + 2,3,4,5-Tetrahydrodipicolinate + H2O <=> CoA + N-Succinyl-2-L-amino-6-oxoheptanedioate (R04365, EC 2.3.1.117). Catalysed by 2,3,4,5-tetrahydropyridine-2,6-dicarboxylate N-succinyltransferase: dapD (V7968_00680).
6. N-Succinyl-2-L-amino-6-oxoheptanedioate <=> N-Succinyl-LL-2,6-diaminoheptanedioate. Reaction R04475.
7. N-Succinyl-LL-2,6-diaminoheptanedioate <=> LL-2,6-Diaminoheptanedioate. Reaction R02734.
8. LL-2,6-Diaminoheptanedioate <=> meso-2,6-Diaminoheptanedioate (R02735, EC 5.1.1.7). Catalysed by diaminopimelate epimerase: dapF (V7968_37780).
9. meso-2,6-Diaminoheptanedioate <=> L-Lysine. Reaction R00451.

[Pyrimidine deoxyribonucleotide biosynthesis, UDP => dTTP (module M00938, complete in this genome)]
1. UDP <=> dUDP. Reaction R02018 (nrdE, nrdF), as in step 7 of module M00053.
2. dUDP <=> dUTP. Reaction R02331 (ndk), as in step 8 of module M00053.
3. dUTP <=> dUMP. dUTP + H2O <=> dUMP + Diphosphate (R02100, EC 3.6.1.23). Catalysed by dUTP diphosphatase: dut (V7968_37290).
4. dUMP <=> dTMP. Reaction R02101 or R06613.
5. dTMP <=> dTDP. ATP + dTMP <=> ADP + dTDP (R02094, EC 2.7.4.9). Catalysed by dTMP kinase: V7968_42825.
6. dTDP <=> dTTP. ATP + dTDP <=> ADP + dTTP (R02093, EC 2.7.4.6). Catalysed by nucleoside-diphosphate kinase: ndk.

[Ornithine-ammonia cycle (module M00978, complete in this genome)]
1. Ammonia <=> L-Glutamine. ATP + L-Glutamate + Ammonia <=> ADP + Orthophosphate + L-Glutamine (R00253, EC 6.3.1.2). Catalysed by glutamine synthetase: V7968_16975, V7968_18900.
2. L-Glutamine <=> Carbamoyl phosphate. 2 ATP + L-Glutamine + HCO3- + H2O <=> 2 ADP + Orthophosphate + L-Glutamate + Carbamoyl phosphate (R00575, EC 6.3.5.5). Catalysed by carbamoyl-phosphate synthase large subunit: carB (V7968_36055); carbamoyl-phosphate synthase small subunit: carA (V7968_36060).
3. Carbamoyl phosphate <=> L-Citrulline. Carbamoyl phosphate + L-Ornithine <=> Orthophosphate + L-Citrulline (R01398, EC 2.1.3.3). Catalysed by ornithine carbamoyltransferase: argF (V7968_21260).
4. L-Citrulline <=> N-(L-Arginino)succinate. Reaction R01954.
5. N-(L-Arginino)succinate <=> L-Arginine. N-(L-Arginino)succinate <=> Fumarate + L-Arginine (R01086, EC 4.3.2.1). Catalysed by argininosuccinate lyase: argH (V7968_21285).
6. L-Arginine <=> CO2 + Ammonia. L-Arginine + 2 H2O <=> L-Ornithine + CO2 + 2 Ammonia (R13308, EC 3.5.3.27). Catalysed by arginine dihydrolase: ddaH (V7968_34260).

[Methionine degradation (module M00035, complete in this genome)]
1. L-Methionine <=> S-Adenosyl-L-methionine. Orthophosphate + Diphosphate + S-Adenosyl-L-methionine <=> ATP + L-Methionine + H2O (R00177, EC 2.5.1.6). Catalysed by S-adenosylmethionine synthetase: metK (V7968_36025).
2. S-Adenosyl-L-methionine <=> S-Adenosyl-L-homocysteine. S-Adenosyl-L-methionine + DNA cytosine <=> S-Adenosyl-L-homocysteine + 5-Methylcytosine in DNA (R04858, EC 2.1.1.37). Catalysed by DNA (cytosine-5)-methyltransferase 1: dcm (V7968_08460).
3. S-Adenosyl-L-homocysteine <=> L-Homocysteine. S-Adenosyl-L-homocysteine + H2O <=> Adenosine + L-Homocysteine (R00192, EC 3.13.2.1). Catalysed by adenosylhomocysteinase: ahcY (V7968_42835).
4. L-Serine + L-Homocysteine <=> L-Cystathionine. L-Serine + L-Homocysteine <=> L-Cystathionine + H2O (R01290, EC 4.2.1.22). Catalysed by cystathionine beta-synthase: V7968_01345.

[Purine degradation, xanthine => urea (module M00546, complete in this genome)]
1. Xanthine <=> Urate. Reaction R02103 or R02107.
2. Urate <=> 5-Hydroxyisourate. Urate + Oxygen + H2O <=> 5-Hydroxyisourate + Hydrogen peroxide (R02106, EC 1.7.3.3). Catalysed by urate oxidase: pucL (V7968_04390), pucL (V7968_24035).
3. 5-Hydroxyisourate <=> 5-Hydroxy-2-oxo-4-ureido-2,5-dihydro-1H-imidazole-5-carboxylate. 5-Hydroxyisourate + H2O <=> 5-Hydroxy-2-oxo-4-ureido-2,5-dihydro-1H-imidazole-5-carboxylate (R06601, EC 3.5.2.17). Catalysed by 5-hydroxyisourate hydrolase: uraH (V7968_04395), uraH (V7968_24030).
4. 5-Hydroxy-2-oxo-4-ureido-2,5-dihydro-1H-imidazole-5-carboxylate <=> (S)-Allantoin. Reaction R06604.
5. (S)-Allantoin <=> Allantoate. (S)-Allantoin + H2O <=> Allantoate (R02425, EC 3.5.2.5). Catalysed by allantoinase: allB (V7968_24095); allantoinase: puuE (V7968_04350).
6. Allantoate <=> Urea. Allantoate + H2O <=> (S)-Ureidoglycolate + Urea (R02422, EC 3.5.3.4). Catalysed by allantoicase: alc (V7968_04355), alc (V7968_24100).

[Glycine cleavage system (module M00621, complete in this genome)]
1. Glycine + Lipoylprotein <=> [Protein]-S8-aminomethyldihydrolipoyllysine + CO2 (R03425, EC 1.4.4.2). Catalysed by glycine cleavage system P protein (glycine dehydrogenase): gcvP (V7968_25645).
2. [Protein]-S8-aminomethyldihydrolipoyllysine + Tetrahydrofolate <=> Dihydrolipoylprotein + 5,10-Methylenetetrahydrofolate + Ammonia (R04125, EC 2.1.2.10). Catalysed by glycine cleavage system T protein (aminomethyltransferase): gcvT (V7968_19085).
3. Dihydrolipoylprotein <=> Lipoylprotein. Dihydrolipoylprotein + NAD+ <=> Lipoylprotein + NADH + H+ (R03815, EC 1.8.1.4). Catalysed by dihydrolipoyl dehydrogenase: lpdA.
4. From the substrate of step 2: Glycine + Tetrahydrofolate <=> Ammonia + 5,10-Methylenetetrahydrofolate. Glycine + Tetrahydrofolate + NAD+ <=> 5,10-Methylenetetrahydrofolate + Ammonia + CO2 + NADH + H+ (R01221, EC 1.4.1.27). Catalysed by glycine cleavage system P protein (glycine dehydrogenase): gcvP; dihydrolipoyl dehydrogenase: lpdA; glycine cleavage system T protein (aminomethyltransferase): gcvT; glycine cleavage system H protein: gcvH (V7968_25620).

[Lipoic acid biosynthesis, plants and bacteria, octanoyl-ACP => dihydrolipoyl-E2/H (module M00881, complete in this genome)]
1. Octanoyl-[acp] <=> [Lipoyl-carrier protein E2]-N6-octanoyl-L-lysine. Octanoyl-[acp] + Lipoyl-carrier protein E2 <=> [Lipoyl-carrier protein E2]-N6-octanoyl-L-lysine + Acyl-carrier protein (R12427, EC 2.3.1.181). Catalysed by lipoyl(octanoyl) transferase: lipB (V7968_19045).
2. [Lipoyl-carrier protein E2]-N6-octanoyl-L-lysine <=> Enzyme N6-(dihydrolipoyl)lysine. [Lipoyl-carrier protein E2]-N6-octanoyl-L-lysine + [Fe-S] cluster scaffold protein carrying a [4Fe-4S]2+ cluster + 2 S-Adenosyl-L-methionine + 2 Reduced [2Fe-2S] ferredoxin + 8 H+ <=> Enzyme N6-(dihydrolipoyl)lysine + [Fe-S] cluster scaffold protein + 2 Hydrogen sulfide + 4 Fe2+ + 2 L-Methionine + 2 5'-Deoxyadenosine + 2 Oxidized [2Fe-2S] ferredoxin (R12423, EC 2.8.1.8). Catalysed by lipoyl synthase: lipA (V7968_19040).
3. From the substrate of step 1: Octanoyl-[acp] <=> [Glycine cleavage system H]-N6-octanoyl-L-lysine. Octanoyl-[acp] + Glycine cleavage system H <=> [Glycine cleavage system H]-N6-octanoyl-L-lysine + Acyl-carrier protein (R12428, EC 2.3.1.181). Catalysed by lipoyl(octanoyl) transferase: lipB.
4. [Glycine cleavage system H]-N6-octanoyl-L-lysine <=> Dihydrolipoylprotein. [Glycine cleavage system H]-N6-octanoyl-L-lysine + [Fe-S] cluster scaffold protein carrying a [4Fe-4S]2+ cluster + 2 S-Adenosyl-L-methionine + 2 Reduced [2Fe-2S] ferredoxin + 8 H+ <=> Dihydrolipoylprotein + [Fe-S] cluster scaffold protein + 2 Hydrogen sulfide + 4 Fe2+ + 2 L-Methionine + 2 5'-Deoxyadenosine + 2 Oxidized [2Fe-2S] ferredoxin (R12424, EC 2.8.1.8). Catalysed by lipoyl synthase: lipA.

[UDP-MurNAc biosynthesis, Fru-6P => UDP-MurNAc (module M00995, complete in this genome)]
1. D-Fructose 6-phosphate <=> D-Glucosamine 6-phosphate. Reaction R00768.
2. D-Glucosamine 6-phosphate <=> alpha-D-Glucosamine 1-phosphate. alpha-D-Glucosamine 1-phosphate <=> D-Glucosamine 6-phosphate (R02060, EC 5.4.2.10). Catalysed by phosphoglucosamine mutase: glmM (V7968_12320).
3. alpha-D-Glucosamine 1-phosphate <=> N-Acetyl-alpha-D-glucosamine 1-phosphate. Acetyl-CoA + alpha-D-Glucosamine 1-phosphate <=> CoA + N-Acetyl-alpha-D-glucosamine 1-phosphate (R05332, EC 2.3.1.157). Catalysed by bifunctional UDP-N-acetylglucosamine pyrophosphorylase / glucosamine-1-phosphate N-acetyltransferase: glmU (V7968_01860).
4. N-Acetyl-alpha-D-glucosamine 1-phosphate <=> UDP-N-acetyl-alpha-D-glucosamine. UTP + N-Acetyl-alpha-D-glucosamine 1-phosphate <=> Diphosphate + UDP-N-acetyl-alpha-D-glucosamine (R00416, EC 2.7.7.23). Catalysed by bifunctional UDP-N-acetylglucosamine pyrophosphorylase / glucosamine-1-phosphate N-acetyltransferase: glmU.
5. UDP-N-acetyl-alpha-D-glucosamine <=> UDP-N-acetyl-3-(1-carboxyvinyl)-D-glucosamine. Phosphoenolpyruvate + UDP-N-acetyl-alpha-D-glucosamine <=> UDP-N-acetyl-3-(1-carboxyvinyl)-D-glucosamine + Orthophosphate (R00660, EC 2.5.1.7). Catalysed by UDP-N-acetylglucosamine 1-carboxyvinyltransferase: murA (V7968_13690).
6. UDP-N-acetyl-3-(1-carboxyvinyl)-D-glucosamine <=> UDP-N-acetylmuramate. Reaction R03191 or R03192.

[Mycolic acid biosynthesis, meromycolic acid + alpha-carboxyacyl-CoA + trehalose => TMM => TDM/mAGP/GMM (module M00887, complete in this genome)]
1. Very-long-chain acyl-CoA <=> Very-long-chain alpha-carboxyacyl-CoA. Reaction R13256.
2. New starting compound: Meromycolic acid <=> Meromycoloyl-[acp Pks13]. ATP + Meromycolic acid + Acyl-carrier protein <=> AMP + Diphosphate + Meromycoloyl-[acp Pks13] (R13274, EC 6.2.1.-). Catalysed by fatty acyl-AMP ligase FadD32: fadD32 (V7968_08145), fadD32 (V7968_08470).
3. Meromycoloyl-[acp Pks13] + Very-long-chain alpha-carboxyacyl-CoA + alpha,alpha-Trehalose <=> Trehalose mycolic-beta-ketoester. Meromycoloyl-[acp] + Very-long-chain alpha-carboxyacyl-CoA + alpha,alpha-Trehalose <=> Trehalose mycolic-beta-ketoester + CoA + CO2 + Acyl-carrier protein (R13275). Catalysed by polyketide synthase 13: pks13 (V7968_08150).
4. Trehalose mycolic-beta-ketoester <=> Trehalose monomycolate. Reaction R13276.
5. Trehalose monomycolate <=> Trehalose dimycolate. 2 Trehalose monomycolate <=> alpha,alpha-Trehalose + Trehalose dimycolate (R13277, EC 2.3.1.122). Catalysed by diacylglycerol O-acyltransferase / trehalose O-mycolyltransferase / mycolyltransferase Ag85: V7968_35160.
6. From the product of step 4: Trehalose monomycolate <=> mAGP. Trehalose monomycolate + AGP <=> alpha,alpha-Trehalose + mAGP (R13278, EC 2.3.1.-). Catalysed by diacylglycerol O-acyltransferase / trehalose O-mycolyltransferase / mycolyltransferase Ag85: V7968_35160.
7. From the product of step 4: Trehalose monomycolate + D-Glucose <=> Glucose monomycolate. Trehalose monomycolate + D-Glucose <=> alpha,alpha-Trehalose + Glucose monomycolate (R13280, EC 2.3.1.-). Catalysed by diacylglycerol O-acyltransferase / trehalose O-mycolyltransferase / mycolyltransferase Ag85: V7968_35160.

[Adenine ribonucleotide biosynthesis, IMP => ADP,ATP (module M00049, complete in this genome)]
1. IMP <=> N6-(1,2-Dicarboxyethyl)-AMP. GTP + IMP + L-Aspartate <=> GDP + Orthophosphate + N6-(1,2-Dicarboxyethyl)-AMP (R01135, EC 6.3.4.4). Catalysed by adenylosuccinate synthase: V7968_05335.
2. N6-(1,2-Dicarboxyethyl)-AMP <=> AMP. N6-(1,2-Dicarboxyethyl)-AMP <=> Fumarate + AMP (R01083, EC 4.3.2.2). Catalysed by adenylosuccinate lyase: purB.
3. AMP => ADP. Reaction R00127 or R00333.
4. ADP <=> ATP. ATP + NDP <=> ADP + Nucleoside triphosphate (R00331, EC 2.7.4.6). Catalysed by nucleoside-diphosphate kinase: ndk.

[Ectoine biosynthesis, aspartate => ectoine (module M00033, complete in this genome)]
1. L-Aspartate <=> 4-Phospho-L-aspartate. Reaction R00480.
2. 4-Phospho-L-aspartate <=> L-Aspartate 4-semialdehyde. Reaction R02291.
3. L-Aspartate 4-semialdehyde <=> L-2,4-Diaminobutanoate. L-Glutamate + L-Aspartate 4-semialdehyde <=> 2-Oxoglutarate + L-2,4-Diaminobutanoate (R06977, EC 2.6.1.76). Catalysed by diaminobutyrate-2-oxoglutarate transaminase: ectB (V7968_33380).
4. L-2,4-Diaminobutanoate <=> N(gamma)-Acetyldiaminobutyrate. L-2,4-Diaminobutanoate + Acetyl-CoA <=> N(gamma)-Acetyldiaminobutyrate + CoA (R06978, EC 2.3.1.178). Catalysed by L-2,4-diaminobutyric acid acetyltransferase: ectA (V7968_33385).
5. N(gamma)-Acetyldiaminobutyrate <=> Ectoine. N(gamma)-Acetyldiaminobutyrate <=> H2O + Ectoine (R06979, EC 4.2.1.108). Catalysed by L-ectoine synthase: V7968_33375.

[Glyoxylate cycle (module M00012, complete in this genome)]
1. Acetyl-CoA + Oxaloacetate <=> Citrate. Citrate + CoA <=> Acetyl-CoA + H2O + Oxaloacetate (R00351, EC 2.3.3.1, 2.3.3.5). Catalysed by citrate synthase: V7968_28150; 2-methylcitrate synthase: V7968_41200.
2. Citrate <=> cis-Aconitate. Reaction R01325.
3. cis-Aconitate <=> Isocitrate. Reaction R01900.
4. Isocitrate <=> Glyoxylate. Isocitrate <=> Succinate + Glyoxylate (R00479, EC 4.1.3.1). Catalysed by isocitrate/methylisocitrate lyase: aceA.
5. Acetyl-CoA + Glyoxylate <=> (S)-Malate. Reaction R00472 or R00473 then R10612.
6. (S)-Malate <=> Oxaloacetate. Reaction R00342 (V7968_36355), as in step 8 of module M00982.

[Pantothenate biosynthesis, valine/L-aspartate => pantothenate (module M00119, complete in this genome)]
1. L-Valine <=> 3-Methyl-2-oxobutanoic acid. Reaction R01214.
2. 3-Methyl-2-oxobutanoic acid <=> 2-Dehydropantoate. 5,10-Methylenetetrahydrofolate + 3-Methyl-2-oxobutanoic acid + H2O <=> Tetrahydrofolate + 2-Dehydropantoate (R01226, EC 2.1.2.11). Catalysed by 3-methyl-2-oxobutanoate hydroxymethyltransferase: panB (V7968_18890).
3. 2-Dehydropantoate <=> (R)-Pantoate. Reaction R02472.
4. New starting compound: L-Aspartate <=> beta-Alanine. L-Aspartate <=> beta-Alanine + CO2 (R00489, EC 4.1.1.11, 4.1.1.15). Catalysed by aspartate 1-decarboxylase: panD (V7968_09690), panD (V7968_31475); glutamate decarboxylase: V7968_10550.
5. (R)-Pantoate + beta-Alanine <=> Pantothenate. ATP + (R)-Pantoate + beta-Alanine <=> AMP + Diphosphate + Pantothenate (R02473, EC 6.3.2.1). Catalysed by pantoate--beta-alanine ligase: panC (V7968_09685), panC (V7968_26555), panC (V7968_29280).

[Coenzyme A biosynthesis, pantothenate => CoA (module M00120, complete in this genome)]
1. Pantothenate <=> D-4'-Phosphopantothenate. ATP + Pantothenate <=> ADP + D-4'-Phosphopantothenate (R03018, EC 2.7.1.33). Catalysed by type I pantothenate kinase: coaA (V7968_01175).
2. D-4'-Phosphopantothenate <=> (R)-4'-Phosphopantothenoyl-L-cysteine. Reaction R04230 or R04231.
3. (R)-4'-Phosphopantothenoyl-L-cysteine <=> Pantetheine 4'-phosphate. Reaction R03269.
4. Pantetheine 4'-phosphate <=> Dephospho-CoA. ATP + Pantetheine 4'-phosphate <=> Diphosphate + Dephospho-CoA (R03035, EC 2.7.7.3). Catalysed by pantetheine-phosphate adenylyltransferase: coaD (V7968_26195), coaD (V7968_39365).
5. Dephospho-CoA <=> CoA. ATP + Dephospho-CoA <=> ADP + CoA (R00130, EC 2.7.1.24). Catalysed by dephospho-CoA kinase: coaE (V7968_20795).

[UDP-Glc biosynthesis, Glc => UDP-Glc (module M00549, complete in this genome)]
1. alpha-D-Glucose <=> alpha-D-Glucose 6-phosphate. Reaction R01786 (V7968_04530, V7968_31850), as in step 1 of module M00001.
2. alpha-D-Glucose 6-phosphate <=> D-Glucose 1-phosphate. D-Glucose 1-phosphate <=> alpha-D-Glucose 6-phosphate (R00959, EC 5.4.2.2). Catalysed by phosphoglucomutase: pgm (V7968_41565).
3. D-Glucose 1-phosphate <=> UDP-glucose. UTP + D-Glucose 1-phosphate <=> Diphosphate + UDP-glucose (R00289, EC 2.7.7.9). Catalysed by UTP--glucose-1-phosphate uridylyltransferase: V7968_19590.

[Dissimilatory nitrate reduction, nitrate => ammonia (module M00530, complete in this genome)]
1. Nitrate <=> Nitrite. Nitrite + Acceptor + H2O <=> Nitrate + Reduced acceptor (R00798, EC 1.7.99.-). Catalysed by nitrate reductase / nitrite oxidoreductase, beta subunit: narH (V7968_29895), narH (V7968_42480). Alternatively: Nitrate + Hydroquinone <=> Nitrite + Quinone + H2O (R09497, EC 1.7.5.1). Catalysed by nitrate reductase / nitrite oxidoreductase, beta subunit: narH.
2. Nitrite <=> Ammonia. Ammonia + 3 NAD+ + 2 H2O <=> Nitrite + 3 NADH + 3 H+ (R00787, EC 1.7.1.15). Catalysed by nitrite reductase (NADH) large subunit: nirB (V7968_42555); nitrite reductase (NADH) small subunit: nirD (V7968_42550).

[dTDP-L-Rha biosynthesis, Glc-1P => dTDP-L-Rha (module M00793, complete in this genome)]
1. D-Glucose 1-phosphate <=> dTDP-glucose. Reaction R02328.
2. dTDP-glucose <=> dTDP-4-oxo-6-deoxy-D-glucose. dTDP-glucose <=> dTDP-4-oxo-6-deoxy-D-glucose + H2O (R06513, EC 4.2.1.46). Catalysed by dTDP-glucose 4,6-dehydratase: rfbB (V7968_08265).
3. dTDP-4-oxo-6-deoxy-D-glucose <=> dTDP-4-dehydro-beta-L-rhamnose (R06514, EC 5.1.3.13). Catalysed by dTDP-4-dehydrorhamnose 3,5-epimerase: rfbC (V7968_08240), rfbC (V7968_22725).
4. dTDP-4-dehydro-beta-L-rhamnose <=> dTDP-L-rhamnose. dTDP-L-rhamnose + NADP+ <=> dTDP-4-dehydro-beta-L-rhamnose + NADPH + H+ (R02777, EC 1.1.1.133). Catalysed by dTDP-4-dehydrorhamnose reductase: rfbD (V7968_00060).

[Glycogen biosynthesis, glucose-1P => glycogen/starch (module M00854, complete in this genome)]
1. D-Glucose 1-phosphate <=> UDP-glucose. Reaction R00289 (V7968_19590), as in step 3 of module M00549.
2. UDP-glucose <=> Amylose. Reaction R00292.
3. From the substrate of step 1: D-Glucose 1-phosphate <=> ADP-glucose. ATP + D-Glucose 1-phosphate <=> Diphosphate + ADP-glucose (R00948, EC 2.7.7.27). Catalysed by glucose-1-phosphate adenylyltransferase: glgC (V7968_00565).
4. ADP-glucose <=> Amylose. Reaction R02421.
5. Amylose <=> Starch (R02110, EC 2.4.1.18). Catalysed by 1,4-alpha-glucan branching enzyme: glgB (V7968_13750).

[Proline biosynthesis, glutamate => proline (module M00015, complete in this genome)]
1. L-Glutamate <=> L-Glutamyl 5-phosphate. ATP + L-Glutamate <=> ADP + L-Glutamyl 5-phosphate (R00239, EC 2.7.2.11). Catalysed by glutamate 5-kinase: proB (V7968_16790).
2. L-Glutamyl 5-phosphate <=> L-Glutamate 5-semialdehyde. Reaction R03313.
3. L-Glutamate 5-semialdehyde <=> (S)-1-Pyrroline-5-carboxylate. L-Glutamate 5-semialdehyde <=> (S)-1-Pyrroline-5-carboxylate + H2O (R03314). Non-enzymatic.
4. (S)-1-Pyrroline-5-carboxylate <=> L-Proline. L-Proline + NADP+ <=> (S)-1-Pyrroline-5-carboxylate + NADPH + H+ (R01251, EC 1.5.1.2). Catalysed by pyrroline-5-carboxylate reductase: proC (V7968_04065).

[Assimilatory sulfate reduction, sulfate => H2S (module M00176, complete in this genome)]
1. Sulfate <=> Adenylyl sulfate. ATP + Sulfate <=> Diphosphate + Adenylyl sulfate (R00529, EC 2.7.7.4). Catalysed by bifunctional enzyme CysN/CysC: cysC (V7968_25025); sulfate adenylyltransferase subunit 1: V7968_17260; sulfate adenylyltransferase subunit 2: cysD (V7968_17265), cysD (V7968_25030).
2. Adenylyl sulfate <=> 3'-Phosphoadenylyl sulfate. ATP + Adenylyl sulfate <=> ADP + 3'-Phosphoadenylyl sulfate (R00509, EC 2.7.1.25). Catalysed by bifunctional enzyme CysN/CysC: cysC.
3. 3'-Phosphoadenylyl sulfate <=> Sulfite. Reaction R02021.
4. Sulfite <=> Hydrogen sulfide. Reaction R00858 or R00859.

[Leucine biosynthesis, 2-oxoisovalerate => 2-oxoisocaproate (module M00432, complete in this genome)]
1. 3-Methyl-2-oxobutanoic acid + Acetyl-CoA <=> alpha-Isopropylmalate. Reaction R01213.
2. alpha-Isopropylmalate => (2R,3S)-3-Isopropylmalate. alpha-Isopropylmalate <=> 2-Isopropylmaleate + H2O (R03968, EC 4.2.1.33). Catalysed by 3-isopropylmalate/(R)-2-methylmalate dehydratase large subunit: leuC (V7968_23385), leuC (V7968_39495); 3-isopropylmalate/(R)-2-methylmalate dehydratase small subunit: leuD (V7968_23380), leuD (V7968_39490). Then: (2R,3S)-3-Isopropylmalate <=> 2-Isopropylmaleate + H2O (R04001, EC 4.2.1.33). Catalysed by 3-isopropylmalate/(R)-2-methylmalate dehydratase large subunit: leuC; 3-isopropylmalate/(R)-2-methylmalate dehydratase small subunit: leuD.
3. (2R,3S)-3-Isopropylmalate <=> 4-Methyl-2-oxopentanoate. Reaction R04426 then R01652.

[Tetrahydrofolate biosynthesis, GTP => THF (module M00126, partly present)]
1. GTP <=> Formamidopyrimidine nucleoside triphosphate. GTP + H2O <=> Formamidopyrimidine nucleoside triphosphate (R00428, EC 3.5.4.16). Catalysed by GTP cyclohydrolase IA: folE (V7968_09650).
2. Formamidopyrimidine nucleoside triphosphate <=> 2,5-Diaminopyrimidine nucleoside triphosphate. Formamidopyrimidine nucleoside triphosphate + H2O <=> 2,5-Diaminopyrimidine nucleoside triphosphate + Formate (R05046, EC 3.5.4.16). Catalysed by GTP cyclohydrolase IA: folE.
3. 2,5-Diaminopyrimidine nucleoside triphosphate <=> 2,5-Diamino-6-(5'-triphosphoryl-3',4'-trihydroxy-2'-oxopentyl)-amino-4-oxopyrimidine (R05048, EC 3.5.4.16). Catalysed by GTP cyclohydrolase IA: folE.
4. 2,5-Diamino-6-(5'-triphosphoryl-3',4'-trihydroxy-2'-oxopentyl)-amino-4-oxopyrimidine <=> 7,8-Dihydroneopterin 3'-triphosphate. 7,8-Dihydroneopterin 3'-triphosphate + H2O <=> 2,5-Diamino-6-(5'-triphosphoryl-3',4'-trihydroxy-2'-oxopentyl)-amino-4-oxopyrimidine (R04639, EC 3.5.4.16). Catalysed by GTP cyclohydrolase IA: folE.
5. 7,8-Dihydroneopterin 3'-triphosphate <=> Dihydroneopterin phosphate. Reaction R04638.
6. Dihydroneopterin phosphate <=> 7,8-Dihydroneopterin. Reaction R04621.
Alternative to steps 5-6: 7,8-Dihydroneopterin 3'-triphosphate <=> 7,8-Dihydroneopterin. 7,8-Dihydroneopterin 3'-triphosphate + 3 H2O <=> 7,8-Dihydroneopterin + 3 Orthophosphate (R04620, EC 3.1.3.1). Catalysed by alkaline phosphatase: phoA (V7968_41880).
7. 7,8-Dihydroneopterin <=> 6-(Hydroxymethyl)-7,8-dihydropterin. 7,8-Dihydroneopterin <=> Glycolaldehyde + 6-(Hydroxymethyl)-7,8-dihydropterin (R03504, EC 4.1.2.25). Catalysed by 7,8-dihydroneopterin aldolase/epimerase/oxygenase: folB (V7968_09660).
8. 6-(Hydroxymethyl)-7,8-dihydropterin <=> 6-Hydroxymethyl-7,8-dihydropterin diphosphate. ATP + 6-(Hydroxymethyl)-7,8-dihydropterin <=> AMP + 6-Hydroxymethyl-7,8-dihydropterin diphosphate (R03503, EC 2.7.6.3). Catalysed by 2-amino-4-hydroxy-6-hydroxymethyldihydropteridine diphosphokinase: folK (V7968_09665).
